Heme synthesis in Bifidobacterium adolescentis DSM 20087
Subsystem of AGORA2 Bifidobacterium adolescentis DSM 20087, a genome-scale metabolic model of Bifidobacterium adolescentis DSM 20087, version 2.01. It holds 7 reactions and 1 gene.

1. Ferrochelatase, Cytosol
   Fe2+ + Protoporphyrin → 2 H+ + Protoheme  (cytosol)
   MetaNetX MNXR70157

2. glutamate-1-semialdehyde aminotransferase, EC 5.4.3.8
   L-Glutamate 1-semialdehyde ⇌ 5-Amino-4-oxopentanoate  (cytosol)
   MetaNetX MNXR2422

3. Porphobilinogen Synthase, EC 4.2.1.24
   2 5-Amino-4-oxopentanoate → 2 H2O + H+ + Porphobilinogen  (cytosol)
   Rhea 24067; KEGG R00036; MetaNetX MNXR103095

4. Hydroxymethylbilane Synthase, EC 2.5.1.61, 4.3.1.8
   H2O + 4 Porphobilinogen → Hydroxymethylbilane + 4 Ammonium  (cytosol)
   Rhea 13188; KEGG R00084; MetaNetX MNXR100658

5. Uroporphyrinogen-Iii Synthase, EC 4.2.1.75
   Hydroxymethylbilane → H2O + Uroporphyrinogen III  (cytosol)
   KEGG R03165; MetaNetX MNXR105139

6. Uroporphyrinogen Decarboxylase (Uroporphyrinogen Iii), EC 4.1.1.37
   4 H+ + Uroporphyrinogen III → 4 CO2 + Coproporphyrinogen III  (cytosol)
   KEGG R03197; MetaNetX MNXR105140

7. Coproporphyrinogen Oxidase (O2 Required), EC 1.3.3.3
   Coproporphyrinogen III + 2 H+ + O2 → 2 CO2 + 2 H2O + Protoporphyrinogen IX  (cytosol)
   Genes: T509_RS05965
   Rhea 18260; KEGG R03220; MetaNetX MNXR96880